Nucleotide salvage pathway in Homo sapiens
Subsystem of FastCoreTest (opencobra/cobratoolbox), a genome-scale metabolic model of Homo sapiens. It holds 3 reactions and 2 genes.

reaction | equation | compartment | EC | gene rule | PMID
ADPT: adenine phosphoribosyltransferase | Adenine + 5-Phospho-alpha-D-ribose 1-diphosphate => AMP + Diphosphate | cytosol | 2.4.2.7 | APRT | 14674717, 15196008
GUAPRT: guanine phosphoribosyltransferase | 5-Phospho-alpha-D-ribose 1-diphosphate + Guanine => Diphosphate + GMP | cytosol | 2.4.2.8 | HPRT1 | 3008106, 6853490
HXPRT: hypoxanthine phosphoribosyltransferase (Hypoxanthine) | 5-Phospho-alpha-D-ribose 1-diphosphate + Hypoxanthine => Diphosphate + IMP | cytosol | 2.4.2.8 | HPRT1 | 3008106, 6853490

Genes: APRT, HPRT1